YL27 (AGStecher/OMM12-Resource): ubiquinol-9 biosynthesis (prokaryotic)
Organism: an organism or community that the file does not name
4 reactions and 1 gene.

1. rxn03391, EC 2.1.1.201
   S-Adenosyl-L-methionine + 2-Hexaprenyl-6-methoxy-1,4-benzoquinone → H+ + S-Adenosyl-homocysteine + 2-Hexaprenyl-3-methyl-6-methoxy-1,4-benzoquinone  (cytosol)
   Genes: QQR09961_1

2. rxn03397_c0, EC 2.1.1.201
   S-Adenosyl-L-methionine + 2-Octaprenyl-6-methoxy-1,4-benzoquinone → H+ + S-Adenosyl-homocysteine + 2-Octaprenyl-3-methyl-6-methoxy-1,4-benzoquinone  (cytosol)
   Genes: QQR09961_1

3. 2-Octaprenyl-6-methoxy-benzoquinol methylase, EC 2.1.1.201
   S-Adenosyl-L-methionine + 2-Octaprenyl-6-methoxy-1,4-benzoquinol → H+ + S-Adenosyl-homocysteine + 2-Octaprenyl3-methyl-6-methoxy- 1,4-benzoquinol  (cytosol)
   Genes: QQR09961_1

4. R08774, EC 2.1.1.201
   S-Adenosyl-L-methionine + 2-Polyprenyl-6-methoxy-1,4-benzoquinone → H+ + S-Adenosyl-homocysteine + 2-Polyprenyl-3-methyl-6-methoxy-1,4-benzoquinone  (cytosol)
   Genes: QQR09961_1